112904.0 (lanl/friendlyNets): Fructose and mannose metabolism
Organism: Enterococcus villorum
4 reactions and 5 genes.
The model file names no subsystems; reactions are grouped by the subsystem or pathway that their identifiers have in BiGG, VMH, KEGG or MetaCyc, so a group may be only a fragment of its pathway.

reaction | equation | compartment | EC | gene rule | PMID
rxn06578_c0: Protein-N(pai)-phosphohistidine:sugar N(pai)-phosphotransferase | L-Sorbose + Protein N-pros-phosphohistidine <=> L-Sorbose 1P + Protein histidine | cytosol | 2.7.1.69 | WP_010751509.1 or WP_081183112.1 | -
rxn01492_c0: ATP:D-fructose-1-phosphate 6-phosphotransferase | ATP + D-fructose-1-phosphate => ADP + H+ + D-fructose-1,6-bisphosphate | cytosol | 2.7.1.56 | WP_081181858.1 | -
rxn01870_c0: D-Fructose 1-phosphate D-glyceraldehyde-3-phosphate-lyase | D-fructose-1-phosphate <=> D-Glyceraldehyde + Glycerone-phosphate | cytosol | 4.1.2.13 | WP_081204986.1 | -
rxn01329_c0: D-Mannose 6-phosphate 1,6-phosphomutase | D-mannose-6-phosphate <=> D-Mannose1-phosphate | cytosol | 5.4.2.8 | WP_081182980.1 | -

Genes: WP_010751509.1, WP_081183112.1, WP_081181858.1, WP_081204986.1, WP_081182980.1